NP_bin_45_pep (JianfengLiu1/Biohydrogen_GEMs_iMeta): Fatty Acid Metabolism
Organism: an organism or community that the file does not name
23 reactions and 6 genes.
The model file names no subsystems; reactions are grouped by the subsystem or pathway that their identifiers have in BiGG, VMH, KEGG or MetaCyc, so a group may be only a fragment of its pathway.

reaction | equation | compartment | EC | gene rule | PMID
2 4 dienoyl CoA reductase | 2 trans 4 cis decadienoyl CoA + H+ + Nicotinamide adenine dinucleotide phosphate - reduced => Trans-Dec-2-enoyl-CoA + Nicotinamide adenine dinucleotide phosphate | cytosol | - | NP_bin_45_GM002124 | -
Stearoyl CoA desaturase  n C180CoA   n C181CoA | H+ + Nicotinamide adenine dinucleotide phosphate - reduced + O2 + Stearoyl-CoA (n-C18:0CoA) => 2 H2O + Nicotinamide adenine dinucleotide phosphate + Octadecenoyl-CoA (n-C18:1CoA) | cytosol | 1.14.19.1 | - | -
Linoleoyl-CoA hydrolase (18:2(9Z,12Z)) | H2O + Linoleic coenzyme A => Coenzyme A + H+ + Linoleic acid (all cis C18:2) n-6 | cytosol | 3.1.2.2 | NP_bin_45_GM000883 | -
Fatty acid  CoA ligase  tetradecenoate | ATP + Coenzyme A + Tetradecenoate (n-C14:1) => AMP + Diphosphate + Tetradecenoyl-CoA (n-C14:1CoA) | cytosol | 6.2.1.3 | NP_bin_45_GM000256 | -
Fatty acid  CoA ligase  hexanoate | ATP + Coenzyme A + Hexanoate (n-C6:0) => AMP + Hexanoyl-CoA (n-C6:0CoA) + Diphosphate | cytosol | - | NP_bin_45_GM000256 | -
Palmitoyl Coenzyme A Hydrolase | H2O + Vaccenyl coenzyme A => Coenzyme A + H+ + Vaccenic acid | cytosol | - | NP_bin_45_GM000883 | -
Malonyl-CoA Decarboxylase cytoplasmic | H+ + Malonyl CoA => Acetyl-CoA + CO2 | cytosol | 4.1.1.9 | NP_bin_45_GM000685 | -
Fatty acid synthase  n C80   lumped reaction | Acetyl-CoA + 8 H+ + 3 Malonyl CoA + 6 Nicotinamide adenine dinucleotide phosphate - reduced => 3 CO2 + 4 Coenzyme A + 2 H2O + 6 Nicotinamide adenine dinucleotide phosphate + Octanoate (n-C8:0) | cytosol | 2.3.1.85 | NP_bin_45_GM001581 | -
Fatty acid synthase  n C100 | 3 H+ + Malonyl CoA + 2 Nicotinamide adenine dinucleotide phosphate - reduced + Octanoate (n-C8:0) => CO2 + Coenzyme A + Decanoate (n-C10:0) + H2O + 2 Nicotinamide adenine dinucleotide phosphate | cytosol | 2.3.1.85 | NP_bin_45_GM001581 | -
Fatty acid synthase  n C120 | Decanoate (n-C10:0) + 3 H+ + Malonyl CoA + 2 Nicotinamide adenine dinucleotide phosphate - reduced => CO2 + Coenzyme A + Dodecanoate (n-C12:0) + H2O + 2 Nicotinamide adenine dinucleotide phosphate | cytosol | 2.3.1.85 | NP_bin_45_GM001581 | -
Fatty acid synthase  n C140 | Dodecanoate (n-C12:0) + 3 H+ + Malonyl CoA + 2 Nicotinamide adenine dinucleotide phosphate - reduced => CO2 + Coenzyme A + H2O + 2 Nicotinamide adenine dinucleotide phosphate + Tetradecanoate (n-C14:0) | cytosol | 2.3.1.85 | NP_bin_45_GM001581 or NP_bin_45_GM002070 | -
Fatty acid synthase  n C160 | 3 H+ + Malonyl CoA + 2 Nicotinamide adenine dinucleotide phosphate - reduced + Tetradecanoate (n-C14:0) => CO2 + Coenzyme A + H2O + Hexadecanoate (n-C16:0) + 2 Nicotinamide adenine dinucleotide phosphate | cytosol | 2.3.1.85 | NP_bin_45_GM001581 | -
Fatty acid synthase  n C180 | 3 H+ + Hexadecanoate (n-C16:0) + Malonyl CoA + 2 Nicotinamide adenine dinucleotide phosphate - reduced => CO2 + Coenzyme A + H2O + 2 Nicotinamide adenine dinucleotide phosphate + Octadecanoate (n-C18:0) | cytosol | 2.3.1.85 | NP_bin_45_GM001581 | -
Fatty acid synthase  n C181 | 4 H+ + Hexadecanoate (n-C16:0) + Malonyl CoA + 3 Nicotinamide adenine dinucleotide phosphate - reduced + O2 => CO2 + Coenzyme A + 3 H2O + 3 Nicotinamide adenine dinucleotide phosphate + Octadecenoate (n-C18:1) | cytosol | - | NP_bin_45_GM001581 | -
FAO10 | ATP + 9 Coenzyme A + 7 Flavin adenine dinucleotide oxidized + 8 H2O + 8 Nicotinamide adenine dinucleotide + Octadecenoate (n-C18:1) => 9 Acetyl-CoA + AMP + 7 Flavin adenine dinucleotide reduced + 8 H+ + 8 Nicotinamide adenine dinucleotide - reduced + Diphosphate | cytosol | - | - | -
Fatty acid synthase  n C161 | 4 H+ + Malonyl CoA + 3 Nicotinamide adenine dinucleotide phosphate - reduced + O2 + Tetradecanoate (n-C14:0) => CO2 + Coenzyme A + 3 H2O + Hexadecenoate (n-C16:1) + 3 Nicotinamide adenine dinucleotide phosphate | cytosol | - | NP_bin_45_GM001581 | -
Long-Chain-Fatty-Acid Coenzyme A Ligase | ATP + Coenzyme A + Dodecanoate (n-C12:0) => AMP + Dodecanoyl-CoA (n-C12:0CoA) + Diphosphate | cytosol | - | NP_bin_45_GM000256 | -
Fatty acid CoA thioesterase  pentanoate | H2O + Pentanoyl-CoA => Coenzyme A + H+ + Pentanoate | cytosol | - | NP_bin_45_GM000883 | -
Fatty acid  CoA ligase  pentanoate | ATP + Coenzyme A + Pentanoate => AMP + Diphosphate + Pentanoyl-CoA | cytosol | - | NP_bin_45_GM000256 | -
Fatty acid CoA thioesterase  heptanoate | H2O + Heptanoyl-COA => Coenzyme A + H+ + Heptanoate | cytosol | - | NP_bin_45_GM000883 | -
Acyl-CoA synthetase (7:0) | ATP + Coenzyme A + Heptanoate => AMP + Heptanoyl-COA + Diphosphate | cytosol | - | NP_bin_45_GM000256 | -
Fatty acid CoA thioesterase  nonanoate | H2O + Nonanoyl CoA => Coenzyme A + H+ + Nonanoate | cytosol | - | NP_bin_45_GM000883 | -
Fatty acid  CoA ligase  nonanoic acid | ATP + Coenzyme A + Nonanoate => AMP + Nonanoyl CoA + Diphosphate | cytosol | - | NP_bin_45_GM000256 | -